Pseudomonas_E_sp__S8_bc07__testmultiplegenomes_RAST_fbamodel_SEED_model (TheMEMOLab/SalmonMicrobialGenomeAtlas_SMGA): Lysine degradation
Organism: an organism or community that the file does not name
8 reactions and 9 genes.
The model file names no subsystems; reactions are grouped by the subsystem or pathway that their identifiers have in BiGG, VMH, KEGG or MetaCyc, so a group may be only a fragment of its pathway.

1. L lysine carboxy lyase cadaverine forming, EC 4.1.1.18
   L-Lysine + H+ => CO2 + Cadaverine  (cytosol_0)
   Genes: Pseudomonas_E_sp._S8_bc07__testmultiplegenomes.RAST.CDS.584 or Pseudomonas_E_sp._S8_bc07__testmultiplegenomes.RAST.CDS.585

2. L-lysine,NADPH:oxygen oxidoreductase (6-hydroxylating), EC 1.14.13.59
   NADPH + O2 + L-Lysine => H2O + NADP + N6-Hydroxy-L-lysine  (cytosol_0)
   Genes: Pseudomonas_E_sp._S8_bc07__testmultiplegenomes.RAST.CDS.2290

3. Acetyl-CoA:N6-hydroxy-L-lysine 6-acetyltransferase, EC 2.3.1.102
   Acetyl-CoA + N6-Hydroxy-L-lysine => CoA + N6-Acetyl-N6-hydroxylysine  (cytosol_0)
   Genes: Pseudomonas_E_sp._S8_bc07__testmultiplegenomes.RAST.CDS.6731

4. 6-Amino-2-oxohexanoate cyclation
   2-Oxo-6-aminocaproate => H2O + H+ + delta1-Piperideine-2-carboxylate  (cytosol_0)
   Genes: unknown gene

5. L-Pipecolate:oxygen 1,6-oxidoreductase, EC 1.5.3.7
   O2 + L-Pipecolate => H2O2 + H+ + delta1-Piperideine-6-L-carboxylate  (cytosol_0)
   Genes: Pseudomonas_E_sp._S8_bc07__testmultiplegenomes.RAST.CDS.3828

6. L-Lysine:oxygen 2-oxidoreductase (decarboxylating), EC 1.13.12.2
   O2 + L-Lysine => H2O + CO2 + 5-Aminopentanamide  (cytosol_0)
   Genes: Pseudomonas_E_sp._S8_bc07__testmultiplegenomes.RAST.CDS.5149 or Pseudomonas_E_sp._S8_bc07__testmultiplegenomes.RAST.CDS.5150

7. 5-Aminopentanamide amidohydrolase, EC 3.5.1.30
   H2O + 5-Aminopentanamide => NH3 + 5-Aminopentanoate  (cytosol_0)
   Genes: Pseudomonas_E_sp._S8_bc07__testmultiplegenomes.RAST.CDS.5148

8. 5-Aminopentanoate:2-oxoglutarate aminotransferase, EC 2.6.1.48
   2-Oxoglutarate + 5-Aminopentanoate <=> L-Glutamate + 5-Oxopentanoate  (cytosol_0)
   Genes: Pseudomonas_E_sp._S8_bc07__testmultiplegenomes.RAST.CDS.4253

Genes: Pseudomonas_E_sp._S8_bc07__testmultiplegenomes.RAST.CDS.584, Pseudomonas_E_sp._S8_bc07__testmultiplegenomes.RAST.CDS.585, Pseudomonas_E_sp._S8_bc07__testmultiplegenomes.RAST.CDS.2290, Pseudomonas_E_sp._S8_bc07__testmultiplegenomes.RAST.CDS.3828, Pseudomonas_E_sp._S8_bc07__testmultiplegenomes.RAST.CDS.6731, Pseudomonas_E_sp._S8_bc07__testmultiplegenomes.RAST.CDS.4253, Pseudomonas_E_sp._S8_bc07__testmultiplegenomes.RAST.CDS.5149, Pseudomonas_E_sp._S8_bc07__testmultiplegenomes.RAST.CDS.5150, Pseudomonas_E_sp._S8_bc07__testmultiplegenomes.RAST.CDS.5148